A KEGG organism pathway
Organism: Epidermidibacterium keratini (Prokaryotes > Bacteria > Actinomycetota > Epidermidibacterium) (part 1 of 8)
Projected from a reference pathway through KEGG orthologs, so not all of it need apply to this organism.

Reaction sequence 1:
1. Palmitoyl-CoA <=> trans-Hexadec-2-enoyl-CoA. Palmitoyl-CoA + FAD <=> trans-Hexadec-2-enoyl-CoA + FADH2 (R01279, EC 1.3.3.6, 1.3.8.7, 1.3.8.8). Catalysed by acyl-CoA oxidase: EK0264_18075; acyl-CoA dehydrogenase: EK0264_04335, EK0264_06090, EK0264_06215, EK0264_07465, EK0264_10020, EK0264_10265, EK0264_10775, EK0264_13220, EK0264_13535, EK0264_13960; long-chain-acyl-CoA dehydrogenase: EK0264_10310.
2. trans-Hexadec-2-enoyl-CoA <=> (S)-3-Hydroxyhexadecanoyl-CoA. (S)-3-Hydroxyhexadecanoyl-CoA <=> trans-Hexadec-2-enoyl-CoA + H2O (R04738, EC 4.2.1.17). Catalysed by enoyl-CoA hydratase: EK0264_06175, EK0264_11445, EK0264_16685.
3. (S)-3-Hydroxyhexadecanoyl-CoA <=> 3-Oxopalmitoyl-CoA. (S)-3-Hydroxyhexadecanoyl-CoA + NAD+ <=> 3-Oxopalmitoyl-CoA + NADH + H+ (R04737, EC 1.1.1.35). Catalysed by 3-hydroxyacyl-CoA dehydrogenase: EK0264_06305.
4. 3-Oxopalmitoyl-CoA <=> Tetradecanoyl-CoA + Acetyl-CoA. Tetradecanoyl-CoA + Acetyl-CoA <=> CoA + 3-Oxopalmitoyl-CoA (R03991, EC 2.3.1.16). Catalysed by acetyl-CoA acyltransferase: EK0264_09255, EK0264_17950.
5. Tetradecanoyl-CoA <=> trans-Tetradec-2-enoyl-CoA. Tetradecanoyl-CoA + FAD <=> trans-Tetradec-2-enoyl-CoA + FADH2 (R03990, EC 1.3.3.6, 1.3.8.7, 1.3.8.8). Catalysed by acyl-CoA oxidase: EK0264_18075; acyl-CoA dehydrogenase: EK0264_04335, EK0264_06090, EK0264_06215, EK0264_07465, EK0264_10020, EK0264_10265, EK0264_10775, EK0264_13220, EK0264_13535, EK0264_13960; long-chain-acyl-CoA dehydrogenase: EK0264_10310.
6. trans-Tetradec-2-enoyl-CoA <=> (S)-3-Hydroxytetradecanoyl-CoA. (S)-3-Hydroxytetradecanoyl-CoA <=> trans-Tetradec-2-enoyl-CoA + H2O (R04740, EC 4.2.1.17). Catalysed by enoyl-CoA hydratase: EK0264_06175, EK0264_11445, EK0264_16685.
7. (S)-3-Hydroxytetradecanoyl-CoA <=> 3-Oxotetradecanoyl-CoA. (S)-3-Hydroxytetradecanoyl-CoA + NAD+ <=> 3-Oxotetradecanoyl-CoA + NADH (R04739, EC 1.1.1.35). Catalysed by 3-hydroxyacyl-CoA dehydrogenase: EK0264_06305.
8. 3-Oxotetradecanoyl-CoA <=> Lauroyl-CoA + Acetyl-CoA. Lauroyl-CoA + Acetyl-CoA <=> CoA + 3-Oxotetradecanoyl-CoA (R03858, EC 2.3.1.16). Catalysed by acetyl-CoA acyltransferase: EK0264_09255, EK0264_17950.
9. Lauroyl-CoA <=> 2-trans-Dodecenoyl-CoA. Lauroyl-CoA + FAD <=> 2-trans-Dodecenoyl-CoA + FADH2 (R03857, EC 1.3.3.6, 1.3.8.7, 1.3.8.8). Catalysed by acyl-CoA oxidase: EK0264_18075; acyl-CoA dehydrogenase: EK0264_04335, EK0264_06090, EK0264_06215, EK0264_07465, EK0264_10020, EK0264_10265, EK0264_10775, EK0264_13220, EK0264_13535, EK0264_13960; long-chain-acyl-CoA dehydrogenase: EK0264_10310.
10. 2-trans-Dodecenoyl-CoA <=> (S)-3-Hydroxydodecanoyl-CoA. (S)-3-Hydroxydodecanoyl-CoA <=> 2-trans-Dodecenoyl-CoA + H2O (R04170, EC 4.2.1.17). Catalysed by enoyl-CoA hydratase: EK0264_06175, EK0264_11445, EK0264_16685.
11. (S)-3-Hydroxydodecanoyl-CoA <=> 3-Oxododecanoyl-CoA. (S)-3-Hydroxydodecanoyl-CoA + NAD+ <=> 3-Oxododecanoyl-CoA + NADH + H+ (R04741, EC 1.1.1.35). Catalysed by 3-hydroxyacyl-CoA dehydrogenase: EK0264_06305.
12. 3-Oxododecanoyl-CoA <=> Decanoyl-CoA + Acetyl-CoA. Decanoyl-CoA + Acetyl-CoA <=> CoA + 3-Oxododecanoyl-CoA (R04742, EC 2.3.1.16). Catalysed by acetyl-CoA acyltransferase: EK0264_09255, EK0264_17950.
13. Decanoyl-CoA <=> trans-Dec-2-enoyl-CoA. Decanoyl-CoA + FAD <=> trans-Dec-2-enoyl-CoA + FADH2 (R04754, EC 1.3.3.6, 1.3.8.7, 1.3.8.8). Catalysed by acyl-CoA oxidase: EK0264_18075; acyl-CoA dehydrogenase: EK0264_04335, EK0264_06090, EK0264_06215, EK0264_07465, EK0264_10020, EK0264_10265, EK0264_10775, EK0264_13220, EK0264_13535, EK0264_13960; long-chain-acyl-CoA dehydrogenase: EK0264_10310.
14. trans-Dec-2-enoyl-CoA <=> (S)-Hydroxydecanoyl-CoA. (S)-Hydroxydecanoyl-CoA <=> trans-Dec-2-enoyl-CoA + H2O (R04744, EC 4.2.1.17). Catalysed by enoyl-CoA hydratase: EK0264_06175, EK0264_11445, EK0264_16685.
15. (S)-Hydroxydecanoyl-CoA <=> 3-Oxodecanoyl-CoA. (S)-Hydroxydecanoyl-CoA + NAD+ <=> 3-Oxodecanoyl-CoA + NADH + H+ (R04743, EC 1.1.1.35). Catalysed by 3-hydroxyacyl-CoA dehydrogenase: EK0264_06305.
16. 3-Oxodecanoyl-CoA <=> Octanoyl-CoA + Acetyl-CoA. Octanoyl-CoA + Acetyl-CoA <=> CoA + 3-Oxodecanoyl-CoA (R03778, EC 2.3.1.16). Catalysed by acetyl-CoA acyltransferase: EK0264_09255, EK0264_17950.
17. Octanoyl-CoA <=> trans-Oct-2-enoyl-CoA. Octanoyl-CoA + FAD <=> trans-Oct-2-enoyl-CoA + FADH2 (R03777, EC 1.3.3.6, 1.3.8.7, 1.3.8.8). Catalysed by acyl-CoA oxidase: EK0264_18075; acyl-CoA dehydrogenase: EK0264_04335, EK0264_06090, EK0264_06215, EK0264_07465, EK0264_10020, EK0264_10265, EK0264_10775, EK0264_13220, EK0264_13535, EK0264_13960; long-chain-acyl-CoA dehydrogenase: EK0264_10310.
18. trans-Oct-2-enoyl-CoA <=> (S)-3-Hydroxyoctanoyl-CoA. (S)-3-Hydroxyoctanoyl-CoA <=> trans-Oct-2-enoyl-CoA + H2O (R04746, EC 4.2.1.17). Catalysed by enoyl-CoA hydratase: EK0264_06175, EK0264_11445, EK0264_16685.
19. (S)-3-Hydroxyoctanoyl-CoA <=> 3-Oxooctanoyl-CoA. (S)-3-Hydroxyoctanoyl-CoA + NAD+ <=> 3-Oxooctanoyl-CoA + NADH + H+ (R04745, EC 1.1.1.35). Catalysed by 3-hydroxyacyl-CoA dehydrogenase: EK0264_06305.
20. 3-Oxooctanoyl-CoA <=> Hexanoyl-CoA + Acetyl-CoA. Hexanoyl-CoA + Acetyl-CoA <=> CoA + 3-Oxooctanoyl-CoA (R04747, EC 2.3.1.16). Catalysed by acetyl-CoA acyltransferase: EK0264_09255, EK0264_17950.
21. Hexanoyl-CoA <=> trans-Hex-2-enoyl-CoA. Hexanoyl-CoA + FAD <=> trans-Hex-2-enoyl-CoA + FADH2 (R04751, EC 1.3.3.6, 1.3.8.7, 1.3.8.8). Catalysed by acyl-CoA oxidase: EK0264_18075; acyl-CoA dehydrogenase: EK0264_04335, EK0264_06090, EK0264_06215, EK0264_07465, EK0264_10020, EK0264_10265, EK0264_10775, EK0264_13220, EK0264_13535, EK0264_13960; long-chain-acyl-CoA dehydrogenase: EK0264_10310.
22. trans-Hex-2-enoyl-CoA <=> (S)-Hydroxyhexanoyl-CoA. (S)-Hydroxyhexanoyl-CoA <=> trans-Hex-2-enoyl-CoA + H2O (R04749, EC 4.2.1.17). Catalysed by enoyl-CoA hydratase: EK0264_06175, EK0264_11445, EK0264_16685.
23. (S)-Hydroxyhexanoyl-CoA <=> 3-Oxohexanoyl-CoA. (S)-Hydroxyhexanoyl-CoA + NAD+ <=> 3-Oxohexanoyl-CoA + NADH + H+ (R04748, EC 1.1.1.35). Catalysed by 3-hydroxyacyl-CoA dehydrogenase: EK0264_06305.
24. 3-Oxohexanoyl-CoA <=> Butanoyl-CoA + Acetyl-CoA. Acetyl-CoA + Butanoyl-CoA <=> CoA + 3-Oxohexanoyl-CoA (R01177, EC 2.3.1.16, 2.3.1.9). Catalysed by acetyl-CoA C-acetyltransferase: EK0264_00885, EK0264_02170, EK0264_07670, EK0264_10340, EK0264_14050, EK0264_16525, EK0264_19130; acetyl-CoA acyltransferase: EK0264_09255, EK0264_17950.
25. Butanoyl-CoA <=> Crotonoyl-CoA. Butanoyl-CoA + FAD <=> FADH2 + Crotonoyl-CoA (R01175, EC 1.3.3.6, 1.3.8.7). Catalysed by acyl-CoA oxidase: EK0264_18075; acyl-CoA dehydrogenase: EK0264_04335, EK0264_06090, EK0264_06215, EK0264_07465, EK0264_10020, EK0264_10265, EK0264_10775, EK0264_13220, EK0264_13535, EK0264_13960.
26. Crotonoyl-CoA <=> (S)-3-Hydroxybutanoyl-CoA. (S)-3-Hydroxybutanoyl-CoA <=> Crotonoyl-CoA + H2O (R03026, EC 4.2.1.150, 4.2.1.17). Catalysed by enoyl-CoA hydratase: EK0264_06175, EK0264_11445, EK0264_16685; short-chain-enoyl-CoA hydratase: EK0264_06220, EK0264_10120.
27. (S)-3-Hydroxybutanoyl-CoA <=> Acetoacetyl-CoA. (S)-3-Hydroxybutanoyl-CoA + NAD+ <=> Acetoacetyl-CoA + NADH + H+ (R01975, EC 1.1.1.35). Catalysed by 3-hydroxyacyl-CoA dehydrogenase: EK0264_06305.
28. Acetoacetyl-CoA <=> Acetyl-CoA. 2 Acetyl-CoA <=> CoA + Acetoacetyl-CoA (R00238, EC 2.3.1.16, 2.3.1.9). Catalysed by acetyl-CoA C-acetyltransferase: EK0264_00885, EK0264_02170, EK0264_07670, EK0264_10340, EK0264_14050, EK0264_16525, EK0264_19130; acetyl-CoA acyltransferase: EK0264_09255, EK0264_17950.

Reaction sequence 2:
1. Acetyl-CoA + Oxaloacetate <=> Citrate. Citrate + CoA <=> Acetyl-CoA + H2O + Oxaloacetate (R00351, EC 2.3.3.1). Catalysed by citrate synthase: EK0264_14985, EK0264_16040, EK0264_16045.
2. Citrate <=> Isocitrate. Citrate <=> cis-Aconitate + H2O (R01325, EC 4.2.1.3). Catalysed by aconitate hydratase: acnA (EK0264_18710). Then: Isocitrate <=> cis-Aconitate + H2O (R01900, EC 4.2.1.3). Catalysed by aconitate hydratase: acnA. Alternatively: Citrate <=> Isocitrate (R01324, EC 4.2.1.3). Catalysed by aconitate hydratase: acnA.
3. Isocitrate <=> 2-Oxoglutarate. Isocitrate + NADP+ <=> Oxalosuccinate + NADPH + H+ (R01899, EC 1.1.1.42). Catalysed by isocitrate dehydrogenase: EK0264_14965. Then: Oxalosuccinate <=> 2-Oxoglutarate + CO2 (R00268, EC 1.1.1.42). Catalysed by isocitrate dehydrogenase: EK0264_14965. Alternatively: Isocitrate + NADP+ <=> 2-Oxoglutarate + CO2 + NADPH + H+ (R00267, EC 1.1.1.42). Catalysed by isocitrate dehydrogenase: EK0264_14965.
4. 2-Oxoglutarate + Enzyme N6-(lipoyl)lysine => [Dihydrolipoyllysine-residue succinyltransferase] S-succinyldihydrolipoyllysine. 2-Oxoglutarate + Thiamin diphosphate <=> 3-Carboxy-1-hydroxypropyl-ThPP + CO2 (R00621, EC 1.2.4.2). Catalysed by multifunctional 2-oxoglutarate metabolism enzyme: EK0264_16200. Then: 3-Carboxy-1-hydroxypropyl-ThPP + Enzyme N6-(lipoyl)lysine <=> [Dihydrolipoyllysine-residue succinyltransferase] S-succinyldihydrolipoyllysine + Thiamin diphosphate (R03316, EC 1.2.4.2). Catalysed by multifunctional 2-oxoglutarate metabolism enzyme: EK0264_16200. Alternatively: 2-Oxoglutarate + Enzyme N6-(lipoyl)lysine <=> [Dihydrolipoyllysine-residue succinyltransferase] S-succinyldihydrolipoyllysine + CO2 (R01700, EC 1.2.4.2). Catalysed by multifunctional 2-oxoglutarate metabolism enzyme: EK0264_16200.
5. [Dihydrolipoyllysine-residue succinyltransferase] S-succinyldihydrolipoyllysine => Succinyl-CoA + Enzyme N6-(dihydrolipoyl)lysine. Succinyl-CoA + Enzyme N6-(dihydrolipoyl)lysine <=> CoA + [Dihydrolipoyllysine-residue succinyltransferase] S-succinyldihydrolipoyllysine (R02570, EC 2.3.1.61). Catalysed by multifunctional 2-oxoglutarate metabolism enzyme: EK0264_16200.
6. Enzyme N6-(dihydrolipoyl)lysine <=> Enzyme N6-(lipoyl)lysine. Enzyme N6-(dihydrolipoyl)lysine + NAD+ <=> Enzyme N6-(lipoyl)lysine + NADH + H+ (R07618, EC 1.8.1.4). Catalysed by dihydrolipoyl dehydrogenase: lpdA (EK0264_02340).
* Alternative to steps 4-5: 2-Oxoglutarate <=> Succinyl-CoA. 2 Reduced ferredoxin + Succinyl-CoA + CO2 + 2 H+ <=> 2 Oxidized ferredoxin + 2-Oxoglutarate + CoA (R01197, EC 1.2.7.11, 1.2.7.3). Catalysed by 2-oxoglutarate/2-oxoacid ferredoxin oxidoreductase subunit alpha: EK0264_05205; 2-oxoglutarate/2-oxoacid ferredoxin oxidoreductase subunit beta: EK0264_05210.
7. Succinyl-CoA <=> Succinate. ATP + Succinate + CoA <=> ADP + Orthophosphate + Succinyl-CoA (R00405, EC 6.2.1.5). Catalysed by succinyl-CoA synthetase alpha subunit: sucD (EK0264_14915); succinyl-CoA synthetase beta subunit: sucC (EK0264_14910).
8. Succinate <=> Fumarate. Quinone + Succinate <=> Hydroquinone + Fumarate (R02164, EC 1.3.5.1). Catalysed by succinate dehydrogenase flavoprotein subunit: sdhA (EK0264_05180); succinate dehydrogenase iron-sulfur subunit: EK0264_05185; succinate dehydrogenase cytochrome b subunit: EK0264_05175.
9. Fumarate <=> (S)-Malate. (S)-Malate <=> Fumarate + H2O (R01082, EC 4.2.1.2). Catalysed by fumarate hydratase, class II: fumC (EK0264_08510).
10. (S)-Malate <=> Oxaloacetate. (S)-Malate + NAD+ <=> Oxaloacetate + NADH + H+ (R00342, EC 1.1.1.37). Catalysed by malate dehydrogenase: EK0264_16420.

Reaction sequence 3:
1. beta-D-Glucose 6-phosphate <=> D-Glucono-1,5-lactone 6-phosphate. beta-D-Glucose 6-phosphate + NADP+ <=> D-Glucono-1,5-lactone 6-phosphate + NADPH + H+ (R02736, EC 1.1.1.363, 1.1.1.49). Catalysed by glucose-6-phosphate 1-dehydrogenase: EK0264_09145, EK0264_18835. Alternatively: beta-D-Glucose 6-phosphate + NAD+ <=> D-Glucono-1,5-lactone 6-phosphate + NADH + H+ (R10907, EC 1.1.1.363). Catalysed by glucose-6-phosphate 1-dehydrogenase: EK0264_09145, EK0264_18835.
2. D-Glucono-1,5-lactone 6-phosphate <=> 6-Phospho-D-gluconate. D-Glucono-1,5-lactone 6-phosphate + H2O <=> 6-Phospho-D-gluconate (R02035, EC 3.1.1.31). Catalysed by 6-phosphogluconolactonase: pgl (EK0264_18845).
3. 6-Phospho-D-gluconate <=> D-Ribulose 5-phosphate. 6-Phospho-D-gluconate + NADP+ <=> D-Ribulose 5-phosphate + CO2 + NADPH + H+ (R01528, EC 1.1.1.44). Catalysed by 6-phosphogluconate dehydrogenase: gnd (EK0264_09415). Alternatively: 6-Phospho-D-gluconate + NAD+ <=> D-Ribulose 5-phosphate + CO2 + NADH + H+ (R10221, EC 1.1.1.343). Catalysed by 6-phosphogluconate dehydrogenase: gnd.
4. D-Ribulose 5-phosphate <=> D-Xylulose 5-phosphate (R01529, EC 5.1.3.1). Catalysed by ribulose-phosphate 3-epimerase: rpe (EK0264_00960).
5. From the product of step 3: D-Ribulose 5-phosphate <=> D-Ribose 5-phosphate. D-Ribose 5-phosphate <=> D-Ribulose 5-phosphate (R01056, EC 5.3.1.6). Catalysed by ribose 5-phosphate isomerase B: EK0264_03240.
6. D-Ribose 5-phosphate + D-Xylulose 5-phosphate <=> Sedoheptulose 7-phosphate + D-Glyceraldehyde 3-phosphate. Sedoheptulose 7-phosphate + D-Glyceraldehyde 3-phosphate <=> D-Ribose 5-phosphate + D-Xylulose 5-phosphate (R01641, EC 2.2.1.1). Catalysed by transketolase: EK0264_18820.
7. Sedoheptulose 7-phosphate + D-Glyceraldehyde 3-phosphate <=> D-Erythrose 4-phosphate + D-Fructose 6-phosphate (R08575, EC 2.2.1.2). Catalysed by transaldolase: tal (EK0264_18825).
8. D-Erythrose 4-phosphate + D-Xylulose 5-phosphate <=> D-Fructose 6-phosphate + D-Glyceraldehyde 3-phosphate. D-Fructose 6-phosphate + D-Glyceraldehyde 3-phosphate <=> D-Erythrose 4-phosphate + D-Xylulose 5-phosphate (R01067, EC 2.2.1.1). Catalysed by transketolase: EK0264_18820.
9. D-Fructose 6-phosphate <=> alpha-D-Glucose 6-phosphate. alpha-D-Glucose 6-phosphate <=> D-Fructose 6-phosphate (R13199, EC 5.3.1.9). Catalysed by glucose-6-phosphate isomerase: EK0264_18830.
10. alpha-D-Glucose 6-phosphate <=> beta-D-Glucose 6-phosphate (R02739, EC 5.3.1.9). Catalysed by glucose-6-phosphate isomerase: EK0264_18830.

Reaction sequence 4:
1. Pyruvate <=> (S)-2-Acetolactate. (S)-2-Acetolactate + CO2 <=> 2 Pyruvate (R00226, EC 2.2.1.6). Catalysed by acetolactate synthase I/II/III large subunit: EK0264_09105, EK0264_16840; acetolactate synthase I/III small subunit: ilvN (EK0264_16845).
2. (S)-2-Acetolactate <=> 3-Hydroxy-3-methyl-2-oxobutanoic acid (R05071, EC 1.1.1.86). Catalysed by ketol-acid reductoisomerase: ilvC (EK0264_16850).
3. 3-Hydroxy-3-methyl-2-oxobutanoic acid => (R)-2,3-Dihydroxy-3-methylbutanoate. (R)-2,3-Dihydroxy-3-methylbutanoate + NADP+ <=> 3-Hydroxy-3-methyl-2-oxobutanoic acid + NADPH + H+ (R04440, EC 1.1.1.86). Catalysed by ketol-acid reductoisomerase: ilvC.
* Alternative to steps 2-3: (S)-2-Acetolactate => (R)-2,3-Dihydroxy-3-methylbutanoate. (R)-2,3-Dihydroxy-3-methylbutanoate + NADP+ <=> (S)-2-Acetolactate + NADPH + H+ (R04439, EC 1.1.1.86). Catalysed by ketol-acid reductoisomerase: ilvC.
4. (R)-2,3-Dihydroxy-3-methylbutanoate <=> 3-Methyl-2-oxobutanoic acid. (R)-2,3-Dihydroxy-3-methylbutanoate <=> 3-Methyl-2-oxobutanoic acid + H2O (R04441, EC 4.2.1.9). Catalysed by dihydroxy-acid dehydratase: ilvD (EK0264_16830).
5. 3-Methyl-2-oxobutanoic acid <=> L-Valine. L-Valine + 2-Oxoglutarate <=> 3-Methyl-2-oxobutanoic acid + L-Glutamate (R01214, EC 2.6.1.42). Catalysed by branched-chain amino acid aminotransferase: EK0264_12950, EK0264_17470.
6. New starting compound: 2-Oxobutanoate <=> (S)-2-Aceto-2-hydroxybutanoate. Pyruvate + 2-Oxobutanoate <=> (S)-2-Aceto-2-hydroxybutanoate + CO2 (R08648, EC 2.2.1.6). Catalysed by acetolactate synthase I/II/III large subunit: EK0264_09105, EK0264_16840; acetolactate synthase I/III small subunit: ilvN.
7. (S)-2-Aceto-2-hydroxybutanoate <=> (R)-3-Hydroxy-3-methyl-2-oxopentanoate (R05069, EC 1.1.1.86). Catalysed by ketol-acid reductoisomerase: ilvC.
8. (R)-3-Hydroxy-3-methyl-2-oxopentanoate => (R)-2,3-Dihydroxy-3-methylpentanoate. (R)-2,3-Dihydroxy-3-methylpentanoate + NADP+ <=> (R)-3-Hydroxy-3-methyl-2-oxopentanoate + NADPH + H+ (R05068, EC 1.1.1.86). Catalysed by ketol-acid reductoisomerase: ilvC.
9. (R)-2,3-Dihydroxy-3-methylpentanoate <=> (S)-3-Methyl-2-oxopentanoic acid. (R)-2,3-Dihydroxy-3-methylpentanoate <=> (S)-3-Methyl-2-oxopentanoic acid + H2O (R05070, EC 4.2.1.9). Catalysed by dihydroxy-acid dehydratase: ilvD.
10. (S)-3-Methyl-2-oxopentanoic acid <=> L-Isoleucine. L-Isoleucine + 2-Oxoglutarate <=> (S)-3-Methyl-2-oxopentanoic acid + L-Glutamate (R02199, EC 2.6.1.42). Catalysed by branched-chain amino acid aminotransferase: EK0264_12950, EK0264_17470.

Reaction sequence 5:
1. 5-Phospho-alpha-D-ribose 1-diphosphate + L-Glutamine <=> 5-Phosphoribosylamine. 5-Phosphoribosylamine + Diphosphate + L-Glutamate <=> L-Glutamine + 5-Phospho-alpha-D-ribose 1-diphosphate + H2O (R01072, EC 2.4.2.14). Catalysed by amidophosphoribosyltransferase: EK0264_06850.
2. 5-Phosphoribosylamine <=> 5'-Phosphoribosylglycinamide. ATP + 5-Phosphoribosylamine + Glycine <=> ADP + Orthophosphate + 5'-Phosphoribosylglycinamide (R04144, EC 6.3.4.13). Catalysed by phosphoribosylamine---glycine ligase: purD (EK0264_06980).
3. 5'-Phosphoribosylglycinamide <=> 5'-Phosphoribosyl-N-formylglycinamide. 10-Formyltetrahydrofolate + 5'-Phosphoribosylglycinamide <=> Tetrahydrofolate + 5'-Phosphoribosyl-N-formylglycinamide (R04325, EC 2.1.2.2). Catalysed by phosphoribosylglycinamide formyltransferase 1: EK0264_14930.
4. 5'-Phosphoribosyl-N-formylglycinamide <=> 2-(Formamido)-N1-(5'-phosphoribosyl)acetamidine. ATP + 5'-Phosphoribosyl-N-formylglycinamide + L-Glutamine + H2O <=> ADP + Orthophosphate + 2-(Formamido)-N1-(5'-phosphoribosyl)acetamidine + L-Glutamate (R04463, EC 6.3.5.3). Catalysed by phosphoribosylformylglycinamidine synthase subunit PurS: purS (EK0264_06895); phosphoribosylformylglycinamidine synthase subunit PurQ / glutaminase: purQ (EK0264_06890); phosphoribosylformylglycinamidine synthase subunit PurL: purL (EK0264_06885).
5. 2-(Formamido)-N1-(5'-phosphoribosyl)acetamidine <=> Aminoimidazole ribotide. ATP + 2-(Formamido)-N1-(5'-phosphoribosyl)acetamidine <=> ADP + Orthophosphate + Aminoimidazole ribotide (R04208, EC 6.3.3.1). Catalysed by phosphoribosylformylglycinamidine cyclo-ligase: EK0264_06770.
6. Aminoimidazole ribotide <=> 5-Carboxyamino-1-(5-phospho-D-ribosyl)imidazole. ATP + Aminoimidazole ribotide + HCO3- <=> ADP + Orthophosphate + 5-Carboxyamino-1-(5-phospho-D-ribosyl)imidazole (R07404, EC 6.3.4.18). Catalysed by 5-(carboxyamino)imidazole ribonucleotide synthase: EK0264_15345.
7. 5-Carboxyamino-1-(5-phospho-D-ribosyl)imidazole <=> 1-(5-Phospho-D-ribosyl)-5-amino-4-imidazolecarboxylate (R07405, EC 5.4.99.18). Catalysed by 5-(carboxyamino)imidazole ribonucleotide mutase: purE (EK0264_15350).
8. 1-(5-Phospho-D-ribosyl)-5-amino-4-imidazolecarboxylate <=> 1-(5'-Phosphoribosyl)-5-amino-4-(N-succinocarboxamide)-imidazole. ATP + 1-(5-Phospho-D-ribosyl)-5-amino-4-imidazolecarboxylate + L-Aspartate <=> ADP + Orthophosphate + 1-(5'-Phosphoribosyl)-5-amino-4-(N-succinocarboxamide)-imidazole (R04591, EC 6.3.2.6). Catalysed by phosphoribosylaminoimidazole-succinocarboxamide synthase: EK0264_06950.
9. 1-(5'-Phosphoribosyl)-5-amino-4-(N-succinocarboxamide)-imidazole <=> 1-(5'-Phosphoribosyl)-5-amino-4-imidazolecarboxamide. 1-(5'-Phosphoribosyl)-5-amino-4-(N-succinocarboxamide)-imidazole <=> Fumarate + 1-(5'-Phosphoribosyl)-5-amino-4-imidazolecarboxamide (R04559, EC 4.3.2.2). Catalysed by adenylosuccinate lyase: EK0264_06960.
10. 1-(5'-Phosphoribosyl)-5-amino-4-imidazolecarboxamide <=> 1-(5'-Phosphoribosyl)-5-formamido-4-imidazolecarboxamide. 10-Formyltetrahydrofolate + 1-(5'-Phosphoribosyl)-5-amino-4-imidazolecarboxamide <=> Tetrahydrofolate + 1-(5'-Phosphoribosyl)-5-formamido-4-imidazolecarboxamide (R04560, EC 2.1.2.3). Catalysed by phosphoribosylaminoimidazolecarboxamide formyltransferase / IMP cyclohydrolase: purH (EK0264_14935).
11. 1-(5'-Phosphoribosyl)-5-formamido-4-imidazolecarboxamide <=> IMP. IMP + H2O <=> 1-(5'-Phosphoribosyl)-5-formamido-4-imidazolecarboxamide (R01127, EC 3.5.4.10). Catalysed by phosphoribosylaminoimidazolecarboxamide formyltransferase / IMP cyclohydrolase: purH.

Reaction sequence 6:
1. 5-Phospho-alpha-D-ribose 1-diphosphate <=> 1-(5-Phospho-D-ribosyl)-ATP. 1-(5-Phospho-D-ribosyl)-ATP + Diphosphate <=> ATP + 5-Phospho-alpha-D-ribose 1-diphosphate (R01071, EC 2.4.2.17). Catalysed by ATP phosphoribosyltransferase: EK0264_00930.
2. 1-(5-Phospho-D-ribosyl)-ATP <=> Phosphoribosyl-AMP. 1-(5-Phospho-D-ribosyl)-ATP + H2O <=> Phosphoribosyl-AMP + Diphosphate (R04035, EC 3.6.1.31). Catalysed by phosphoribosyl-ATP pyrophosphohydrolase: EK0264_00935.
3. Phosphoribosyl-AMP <=> 5-(5-Phospho-D-ribosylaminoformimino)-1-(5-phosphoribosyl)-imidazole-4-carboxamide. Phosphoribosyl-AMP + H2O <=> 5-(5-Phospho-D-ribosylaminoformimino)-1-(5-phosphoribosyl)-imidazole-4-carboxamide (R04037, EC 3.5.4.19). Catalysed by phosphoribosyl-AMP cyclohydrolase: hisI (EK0264_01590).
4. 5-(5-Phospho-D-ribosylaminoformimino)-1-(5-phosphoribosyl)-imidazole-4-carboxamide <=> N-(5'-Phospho-D-1'-ribulosylformimino)-5-amino-1-(5''-phospho-D-ribosyl)-4-imidazolecarboxamide (R04640, EC 5.3.1.16). Catalysed by phosphoribosyl isomerase A: priA (EK0264_01625).
5. N-(5'-Phospho-D-1'-ribulosylformimino)-5-amino-1-(5''-phospho-D-ribosyl)-4-imidazolecarboxamide <=> D-erythro-1-(Imidazol-4-yl)glycerol 3-phosphate. N-(5'-Phospho-D-1'-ribulosylformimino)-5-amino-1-(5''-phospho-D-ribosyl)-4-imidazolecarboxamide + L-Glutamine <=> D-erythro-1-(Imidazol-4-yl)glycerol 3-phosphate + 1-(5'-Phosphoribosyl)-5-amino-4-imidazolecarboxamide + L-Glutamate (R04558, EC 4.3.2.10). Catalysed by imidazole glycerol-phosphate synthase subunit HisF: hisF (EK0264_01620); imidazole glycerol-phosphate synthase subunit HisH: hisH (EK0264_01630).
6. D-erythro-1-(Imidazol-4-yl)glycerol 3-phosphate <=> 3-(Imidazol-4-yl)-2-oxopropyl phosphate. D-erythro-1-(Imidazol-4-yl)glycerol 3-phosphate <=> 3-(Imidazol-4-yl)-2-oxopropyl phosphate + H2O (R03457, EC 4.2.1.19). Catalysed by imidazoleglycerol-phosphate dehydratase: hisB (EK0264_01640).
7. 3-(Imidazol-4-yl)-2-oxopropyl phosphate <=> L-Histidinol phosphate. L-Histidinol phosphate + 2-Oxoglutarate <=> 3-(Imidazol-4-yl)-2-oxopropyl phosphate + L-Glutamate (R03243, EC 2.6.1.9). Catalysed by histidinol-phosphate aminotransferase: EK0264_01650, EK0264_11415, hisC (EK0264_14995).
8. L-Histidinol phosphate <=> L-Histidinol. L-Histidinol phosphate + H2O <=> L-Histidinol + Orthophosphate (R03013, EC 3.1.3.15). Catalysed by histidinol-phosphatase: hisN (EK0264_16080).
9. L-Histidinol <=> L-Histidinal. L-Histidinol + NAD+ <=> L-Histidinal + NADH + H+ (R03012, EC 1.1.1.23). Catalysed by histidinol dehydrogenase: hisD (EK0264_01655).
10. L-Histidinal <=> L-Histidine. L-Histidinal + H2O + NAD+ <=> L-Histidine + NADH + H+ (R01163, EC 1.1.1.23). Catalysed by histidinol dehydrogenase: hisD.

Reaction sequence 7:
1. L-Aspartate <=> 4-Phospho-L-aspartate. ATP + L-Aspartate <=> ADP + 4-Phospho-L-aspartate (R00480, EC 2.7.2.4). Catalysed by aspartate kinase: EK0264_11365.
2. 4-Phospho-L-aspartate <=> L-Aspartate 4-semialdehyde. L-Aspartate 4-semialdehyde + Orthophosphate + NADP+ <=> 4-Phospho-L-aspartate + NADPH + H+ (R02291, EC 1.2.1.11). Catalysed by aspartate-semialdehyde dehydrogenase: EK0264_11370.
3. L-Aspartate 4-semialdehyde <=> (2S,4S)-4-Hydroxy-2,3,4,5-tetrahydrodipicolinate. L-Aspartate 4-semialdehyde + Pyruvate <=> (2S,4S)-4-Hydroxy-2,3,4,5-tetrahydrodipicolinate + H2O (R10147, EC 4.3.3.7). Catalysed by 4-hydroxy-tetrahydrodipicolinate synthase: EK0264_03160, dapA (EK0264_17580).
4. (2S,4S)-4-Hydroxy-2,3,4,5-tetrahydrodipicolinate <=> 2,3,4,5-Tetrahydrodipicolinate. 2,3,4,5-Tetrahydrodipicolinate + NAD+ + H2O <=> (2S,4S)-4-Hydroxy-2,3,4,5-tetrahydrodipicolinate + NADH + H+ (R04198, EC 1.17.1.8). Catalysed by 4-hydroxy-tetrahydrodipicolinate reductase: EK0264_17510. Alternatively: 2,3,4,5-Tetrahydrodipicolinate + NADP+ + H2O <=> (2S,4S)-4-Hydroxy-2,3,4,5-tetrahydrodipicolinate + NADPH + H+ (R04199, EC 1.17.1.8). Catalysed by 4-hydroxy-tetrahydrodipicolinate reductase: EK0264_17510.
5. 2,3,4,5-Tetrahydrodipicolinate <=> N-Succinyl-2-L-amino-6-oxoheptanedioate. Succinyl-CoA + 2,3,4,5-Tetrahydrodipicolinate + H2O <=> CoA + N-Succinyl-2-L-amino-6-oxoheptanedioate (R04365, EC 2.3.1.117). Catalysed by 2,3,4,5-tetrahydropyridine-2,6-dicarboxylate N-succinyltransferase: dapD (EK0264_04670).
6. N-Succinyl-2-L-amino-6-oxoheptanedioate <=> N-Succinyl-LL-2,6-diaminoheptanedioate. N-Succinyl-LL-2,6-diaminoheptanedioate + 2-Oxoglutarate <=> N-Succinyl-2-L-amino-6-oxoheptanedioate + L-Glutamate (R04475, EC 2.6.1.17). Catalysed by acetylornithine/N-succinyldiaminopimelate aminotransferase: EK0264_00670; N-succinyldiaminopimelate aminotransferase: EK0264_15675.
7. N-Succinyl-LL-2,6-diaminoheptanedioate <=> LL-2,6-Diaminoheptanedioate. N-Succinyl-LL-2,6-diaminoheptanedioate + H2O <=> Succinate + LL-2,6-Diaminoheptanedioate (R02734, EC 3.5.1.18). Catalysed by succinyl-diaminopimelate desuccinylase: EK0264_04665, EK0264_09745, EK0264_18595.
8. LL-2,6-Diaminoheptanedioate <=> meso-2,6-Diaminoheptanedioate (R02735, EC 5.1.1.7). Catalysed by diaminopimelate epimerase: EK0264_17725.
9. meso-2,6-Diaminoheptanedioate <=> L-Lysine. meso-2,6-Diaminoheptanedioate <=> L-Lysine + CO2 (R00451, EC 4.1.1.20). Catalysed by diaminopimelate decarboxylase: lysA (EK0264_16275).

Reaction sequence 8:
1. Cob(II)yrinate a,c diamide <=> Adenosyl cobyrinate a,c diamide. 2 ATP + 2 Cob(II)yrinate a,c diamide + [Reduced NADPH---hemoprotein reductase] <=> 2 Triphosphate + 2 Adenosyl cobyrinate a,c diamide + [Oxidized NADPH---hemoprotein reductase] (R12184, EC 2.5.1.17). Catalysed by cob(I)alamin adenosyltransferase: EK0264_16410; cob(I)alamin adenosyltransferase: cobO (EK0264_06355).
2. Adenosyl cobyrinate a,c diamide <=> Adenosyl cobyrinate hexaamide. Adenosyl cobyrinate a,c diamide + 4 L-Glutamine + 4 ATP + 4 H2O <=> Adenosyl cobyrinate hexaamide + 4 L-Glutamate + 4 Orthophosphate + 4 ADP (R05225, EC 6.3.5.10). Catalysed by adenosylcobyric acid synthase: EK0264_07705.
3. Adenosyl cobyrinate hexaamide <=> Adenosyl cobinamide. ATP + Adenosyl cobyrinate hexaamide + (R)-1-Aminopropan-2-ol <=> ADP + Orthophosphate + Adenosyl cobinamide (R07302, EC 6.3.1.10). Catalysed by adenosylcobinamide-phosphate synthase: EK0264_11440.
4. Adenosyl cobinamide <=> Adenosyl cobinamide phosphate. Adenosyl cobinamide + ATP <=> Adenosyl cobinamide phosphate + ADP (R05221, EC 2.7.1.156). Catalysed by adenosylcobinamide kinase / adenosylcobinamide-phosphate guanylyltransferase: EK0264_11435. Alternatively: Adenosyl cobinamide + GTP <=> Adenosyl cobinamide phosphate + GDP (R06558, EC 2.7.1.156). Catalysed by adenosylcobinamide kinase / adenosylcobinamide-phosphate guanylyltransferase: EK0264_11435.
* Alternative to steps 3-4: Adenosyl cobyrinate hexaamide <=> Adenosyl cobinamide phosphate. Adenosyl cobyrinate hexaamide + D-1-Aminopropan-2-ol O-phosphate + ATP <=> Adenosyl cobinamide phosphate + ADP + Orthophosphate (R06529, EC 6.3.1.10). Catalysed by adenosylcobinamide-phosphate synthase: EK0264_11440.
5. Adenosyl cobinamide phosphate <=> Adenosine-GDP-cobinamide. Adenosyl cobinamide phosphate + GTP <=> Adenosine-GDP-cobinamide + Diphosphate (R05222, EC 2.7.7.62). Catalysed by adenosylcobinamide kinase / adenosylcobinamide-phosphate guanylyltransferase: EK0264_11435.
6. New starting compound: Dimethylbenzimidazole <=> N1-(5-Phospho-alpha-D-ribosyl)-5,6-dimethylbenzimidazole. Nicotinate D-ribonucleotide + Dimethylbenzimidazole <=> Nicotinate + N1-(5-Phospho-alpha-D-ribosyl)-5,6-dimethylbenzimidazole + H+ (R04148, EC 2.4.2.21). Catalysed by nicotinate-nucleotide--dimethylbenzimidazole phosphoribosyltransferase: bluB (EK0264_18105).
7. N1-(5-Phospho-alpha-D-ribosyl)-5,6-dimethylbenzimidazole <=> alpha-Ribazole. N1-(5-Phospho-alpha-D-ribosyl)-5,6-dimethylbenzimidazole + H2O <=> alpha-Ribazole + Orthophosphate (R04594, EC 3.1.3.73). Catalysed by ribonuclease H / adenosylcobalamin/alpha-ribazole phosphatase: EK0264_02430.
8. Adenosine-GDP-cobinamide + alpha-Ribazole <=> Cobamide coenzyme. Cobamide coenzyme + GMP <=> Adenosine-GDP-cobinamide + alpha-Ribazole (R05223, EC 2.7.8.26). Catalysed by adenosylcobinamide-GDP ribazoletransferase: EK0264_11430.

This pathway is Metabolic pathways - Epidermidibacterium keratini.
KEGG pathway eke01100
Class: Pathway map
